Peptidoglycan biosynthesis in Streptococcus pyogenes str. Manfredo
Subsystem of 160491.19 (emmamglass/PATHGENN), a genome-scale metabolic model of Streptococcus pyogenes str. Manfredo. It holds 7 reactions and 8 genes.
The model file names no subsystems; reactions are grouped by the subsystem or pathway that their identifiers have in BiGG, VMH, KEGG or MetaCyc, so a group may be only a fragment of its pathway.
Identifiers like spf:SpyM50217 are KEGG genes, often of other species, which seem to stand in for this genome's matching genes.

- Bactoprenyl diphosphate + H2O -> Phosphate + 2 H+ + Undecaprenylphosphate in the cytosol. Undecaprenyl-diphosphate phosphohydrolase (EC 3.6.1.27), encoded by spf:SpyM50217 or spm:spyM18_0428.
- Undecaprenylphosphate + UDPMurAc(oyl-L-Ala-D-gamma-Glu-L-Lys-D-Ala-D-Ala) <-> MurAc(oyl-L-Ala-D-gamma-Glu-L-Lys-D-Ala-D-Ala)-diphospho- undecaprenol + UMP in the cytosol. Udpmurac(Oyl-L-Ala-D-Gamma-Glu-L-Lys-D-Ala-D-Ala):Undecaprenyl-Phosphate Phospho-N-Acetylmuramoyl-Pentapeptide-Transferase (EC 2.7.8.13), encoded by spf:SpyM50426.
- Undecaprenylphosphate + UDP-N-acetylmuramoyl-L-alanyl-D-glutamyl-6-carboxy-L-lysyl-D-alanyl- D-alanine <-> Undecaprenyl-diphospho-N-acetylmuramoyl-L-alanyl-D-glutamyl-meso-2-6-diaminopimeloyl-D-alanyl-D-alanine + UMP in the cytosol. Udp-N-Acetylmuramoyl-L-Alanyl-Gamma-D-Glutamyl-Meso-2,6-Diaminopimeloyl-D-Alanyl-D-Alanine:Undecaprenyl-Phosphate Phospho-N-Acetylmuramoyl-Pentapeptide-Transferase (EC 2.7.8.13), encoded by spf:SpyM50426.
- Undecaprenyl-diphospho-N-acetylmuramoyl-L-alanyl-D-glutamyl-meso-2-6-diaminopimeloyl-D-alanyl-D-alanine + UDP-N-acetylglucosamine <-> Undecaprenyl-diphospho-N-acetylmuramoyl--N-acetylglucosamine-L-ala-D-glu-meso-2-6-diaminopimeloyl-D-ala-D-ala + UDP in the cytosol. Udp-N-Acetyl-D-Glucosamine:Undecaprenyl-Diphospho-N-Acetylmuramoyl-L-Alanyl-Gamma-D-Glutamyl-Meso-2,6-Diaminopimeloyl-D-Alanyl-D-Alanine 4-Beta-N-Acetylglucosaminlytransferase (EC 2.4.1.227), encoded by spf:SpyM50600.
- UDP-N-acetylglucosamine + MurAc(oyl-L-Ala-D-gamma-Glu-L-Lys-D-Ala-D-Ala)-diphospho- undecaprenol <-> Undecaprenyl-diphospho-N-acetylmuramoyl-(N-acetylglucosamine)-L-alanyl-gamma-D-glutamyl-L-lysyl-D-alanyl-D-alanine + UDP in the cytosol. Udp-N-Acetyl-D-Glucosamine:N-Acetyl-Alpha-D-Muramyl(Oyl-L-Ala-Gamma-D-Glu-L-Lys-D-Ala-D-Ala)-Diphosphoundecaprenol 4-Beta-N-Acetylglucosaminlytransferase (EC 2.4.1.227), encoded by spf:SpyM50600.
- L-Lysine + ATP + UDP-N-acetylmuramoyl-L-alanyl-D-glutamate -> UDP-N-acetylmuramoyl-L-alanyl-D-glutamyl-L-lysine + ADP + Phosphate + H+ in the cytosol. Udp-N-Acetylmuramoyl-L-Alanyl-D-Glutamate:L-Lysine Gamma-Ligase (Adp-Forming) (EC 6.3.2.7), encoded by spf:SpyM51533.
- UDP-N-acetylmuramoyl-L-alanyl-D-glutamyl-L-lysine + ATP + Ala-Ala <-> UDP-N-acetylmuramoyl-L-alanyl-D-glutamyl-L-lysyl-D-alanyl-D-alanine + ADP + Phosphate + H+ in the cytosol. Udp-N-Acetylmuramoyl-L-Alanyl-D-Glutamyl-L-Lysine:Alanyl-D-Alanine Ligase (Adp-Forming) (EC 6.3.2.10), encoded by halk:CUU95_12670 or slac:SKTS_14590 or spf:SpyM50703.